KBase model GCF_000265405.1: Exchange and demand reactions
Organism: Belliella baltica DSM 15883
68 reactions.

Boundary reactions, extracellular space, leaves the system: CO2; Gly-Gln; Deoxyuridine; Succinate; Vitamin B12r; Fumarate; Gly-Tyr; Deoxycytidine; Gly-Phe; Butyrate; ala-L-asp-L; Gly-Cys; ala-L-glu-L; Gly-Leu; Nitrate; Hg2+; gly-glu-L; Cytidine; Deoxyadenosine; met-L-ala-L; Nicotinamide ribonucleotide; gly-asn-L; Nitrite; HYXN; Ala-His; Adenosine; Deoxyinosine; Deoxyguanosine; Acetoacetate; Uridine; Gly-Met; Xylose; Thymidine; Cys-Gly; Spermidine; Glycolaldehyde; ala-L-Thr-L; Ala-Gln; Cd2+; Cbl; L-alanylglycine; Inosine; Glycerol; Ala-Leu; L-Glutamate; gly-asp-L; gly-pro-L; Putrescine; Pb; Vitamin B12.
Boundary reactions, extracellular space, both ways: Co2+; Mg; Zn2+; Mn2+; Cl-; fe3; D-Glucose; NH3; Na+; Phosphate; Ca2+; K+; O2; H+; H2O; Cu2+; Sulfate.
Boundary reactions, cytosol, leaves the system: Biomass.